One subsystem of SRR22360832_bin.28 (ParkinsonLab/Chicken_microbiome), a genome-scale metabolic model of an organism or community that the file does not name: 21 reactions and 4 genes.

- H2O + Sucrose -> D-Glucose + D-Fructose in the cytosol. sucrose glucohydrolase (EC 3.2.1.20), encoded by k141_171722_6642_5014. KEGG R00801, R06087; MetaNetX MNXR104638.
- Maltose + Amylotriose <-> D-Glucose + Maltotetraose in the cytosol. Amylomaltase (maltotriose) (EC 2.4.1.25, 2.4.1.3), encoded by k141_253958_11213_12631. MetaNetX MNXR95800.
- Maltose + Maltotetraose <-> D-Glucose + Maltopentaose in the cytosol. Amylomaltase (maltotetraose) (EC 2.4.1.25, 2.4.1.3), encoded by k141_253958_11213_12631. MetaNetX MNXR95801.
- Maltose + Maltopentaose <-> D-Glucose + Maltohexaose in the cytosol. Amylomaltase (maltopentaose) (EC 2.4.1.25, 2.4.1.3), encoded by k141_253958_11213_12631. MetaNetX MNXR95802.
- Maltose + Maltohexaose <-> D-Glucose + Maltoheptaose in the cytosol. Amylomaltase (maltohexaose) (EC 2.4.1.25, 2.4.1.3), encoded by k141_253958_11213_12631. MetaNetX MNXR95803.
- Ribose 1-phosphate <-> ribose-5-phosphate in the cytosol. D-Ribose 1,5-phosphomutase (EC 5.4.2.2, 2.7.5.1), encoded by k141_159097_4519_2954. MetaNetX MNXR106810.
- alpha-D-Hexose 1-phosphate <-> alpha-D-Hexose 6-phosphate in the cytosol. alpha-D-Hexose 1-phosphate 1,6-phosphomutase (EC 5.4.2.2, 2.7.5.1), encoded by k141_159097_4519_2954. KEGG R03319; MetaNetX MNXR108091.
- H2O + Amylotriose -> Maltose + D-Glucose in the cytosol. Maltodextrin glucosidase (maltotriose) (EC 3.2.1.20), encoded by k141_171722_6642_5014. MetaNetX MNXR101619.
- H2O + Maltose -> 2 D-Glucose in the cytosol. maltose glucohydrolase (EC 3.2.1.20), encoded by k141_171722_6642_5014. KEGG R00028; MetaNetX MNXR101350.
- Phosphate + Starch -> Glucose-1-phosphate + Amylose in the cytosol. 1,4-alpha-D-Glucan:orthophosphate alpha-D-glucosyltransferase (EC 2.4.1.1), encoded by k141_200627_28404_26020.
- Glucose-1-phosphate <-> D-glucose-6-phosphate in the cytosol. alpha-D-Glucose 1-phosphate 1,6-phosphomutase (EC 5.4.2.2, 2.7.5.1), encoded by k141_159097_4519_2954. KEGG R08639; MetaNetX MNXR102548.
- Phosphate + branching glycogen <-> Glucose-1-phosphate + glycogen(n-1)branch in the cytosol. glycogen phosphorylase (EC 2.4.1.1), encoded by k141_200627_28404_26020.
- Glucose-1-phosphate <-> beta-D-Glucose 6-phosphate in the cytosol. alpha-D-glucose 1,6-phosphomutase (EC 5.4.2.2, 2.7.5.1), encoded by k141_159097_4519_2954.
- 5 H2O + Dextrin -> 6 D-Glucose in the cytosol. Maltodextrin glucosidase (dextrin) (EC 3.2.1.20), encoded by k141_171722_6642_5014.
- H2O + alpha-Maltose -> 2 ALPHA-D-GLUCOSE in the cytosol. maltose glucohydrolase (EC 3.2.1.20), encoded by k141_171722_6642_5014.
- H2O + beta-Maltose -> 2 ALPHA-D-GLUCOSE in the cytosol. maltose glucohydrolase (EC 3.2.1.20), encoded by k141_171722_6642_5014.
- H2O + Sucrose -> beta-D-Glucose + D-Fructose in the cytosol. sucrose glucohydrolase (EC 3.2.1.20), encoded by k141_171722_6642_5014.
- H2O + Sucrose -> D-Fructose + ALPHA-D-GLUCOSE in the cytosol. sucrose glucohydrolase (EC 3.2.1.20), encoded by k141_171722_6642_5014.
- Ribose 1-phosphate <-> alpha-D-Ribose 5-phosphate in the cytosol. D-Ribose 1,5-phosphomutase (EC 5.4.2.2, 2.7.5.1), encoded by k141_159097_4519_2954.
- Phosphate + Dextrin -> Glucose-1-phosphate + Amylose in the cytosol. R06185 (EC 2.4.1.1), encoded by k141_200627_28404_26020.
- 3 H2O + Maltodextrin -> 4 D-Glucose in the cytosol. maltodextrin glucosidase (EC 3.2.1.20), encoded by k141_171722_6642_5014.

Subsystem: glycogen degradation I